One subsystem of Lreu_ca_gp_0531 (Lactobacillus_reuteri_MM41A_GEM), a genome-scale metabolic model of Limosilactobacillus reuteri: 30 reactions and 15 genes.
The model file names no subsystems; reactions are grouped by the subsystem or pathway that their identifiers have in BiGG, VMH, KEGG or MetaCyc, so a group may be only a fragment of its pathway.

1. Acetyl-CoA C-acyltransferase (decanoyl-CoA) (r), EC 2.3.1.9
   3-Oxododecanoyl-CoA + CoA => Acetyl-CoA + Decanoyl-CoA (n-C10:0CoA)  (cytosol)
   Genes: G_MBLCLPDI_00057

2. Acetyl-CoA C-acetyltransferase, EC 2.3.1.9
   2 Acetyl-CoA <=> Acetoacetyl-CoA + CoA  (cytosol)
   Genes: G_MBLCLPDI_00057

3. Acetyl-CoA C-acyltransferase (butanoyl-CoA) (r), EC 2.3.1.16, 2.3.1.9
   Acetyl-CoA + Butanoyl-CoA <=> 3-Oxohexanoyl-CoA + CoA  (cytosol)
   Genes: G_MBLCLPDI_00057

4. Acetyl-CoA C-acyltransferase (hexanoyl-CoA) (r), EC 2.3.1.9
   Acetyl-CoA + Hexanoyl-CoA (n-C6:0CoA) <=> 3-Oxooctanoyl-CoA + CoA  (cytosol)
   Genes: G_MBLCLPDI_00057

5. Acetyl-CoA C-acyltransferase (octanoyl-CoA) (r), EC 2.3.1.16, 2.3.1.9
   Acetyl-CoA + Octanoyl-CoA (n-C8:0CoA) <=> 3-Oxodecanoyl-CoA + CoA  (cytosol)
   Genes: G_MBLCLPDI_00057

6. Acetyl-CoA C-acyltransferase (dodecanoyl-CoA) (r), EC 2.3.1.16, 2.3.1.9
   Acetyl-CoA + Dodecanoyl-CoA (n-C12:0CoA) <=> 3-Oxotetradecanoyl-CoA + CoA  (cytosol)
   Genes: G_MBLCLPDI_00057

7. Acetyl-CoA C-acyltransferase (tetradecanoyl-CoA) (r), EC 2.3.1.155, 2.3.1.16, 2.3.1.9
   Acetyl-CoA + Tetradecanoyl-CoA (n-C14:0CoA) <=> 3-Oxohexadecanoyl-CoA + CoA  (cytosol)
   Genes: G_MBLCLPDI_00057

8. 3-hydroxyacyl-CoA dehydrogenase (3-oxohexadecanoyl-CoA), EC 1.1.1.211, 1.1.1.35
   3-Oxohexadecanoyl-CoA + H+ + NADH <=> (S)-3-Hydroxyhexadecanoyl-CoA + NAD+  (cytosol)

9. 3-hydroxyacyl-CoA dehydratase (3-hydroxyhexadecanoyl-CoA), EC 4.2.1.17, 4.2.1.74
   (S)-3-Hydroxyhexadecanoyl-CoA <=> H2O + Trans-Hexadec-2-enoyl-CoA  (cytosol)

10. Acyl-CoA dehydrogenase (hexadecanoyl-CoA), EC 1.3.3.6, 1.3.8.7, 1.3.8.8
   FAD + Palmitoyl-CoA (n-C16:0CoA) <=> FADH2 + Trans-Hexadec-2-enoyl-CoA  (cytosol)

11. 3-cis-2-trans-enoyl-CoA isomerase, EC 5.3.3.8
   Hexadecenoyl-CoA (n-C16:1CoA) <=> Trans-Hexadec-2-enoyl-CoA  (cytosol)

12. Acetyl-CoA acyltransferase (hexadecanoyl-CoA), (r)
   3-Oxooctadecanoyl-CoA + CoA <=> Acetyl-CoA + Palmitoyl-CoA (n-C16:0CoA)  (cytosol)
   Genes: G_MBLCLPDI_00057

13. Acetyl-CoA carboxylase, EC 6.4.1.2
   Acetyl-CoA + ATP + Bicarbonate => ADP + H+ + Malonyl-CoA + Phosphate  (cytosol)
   Genes: G_MBLCLPDI_01079 or (G_MBLCLPDI_01079 and G_MBLCLPDI_01082) or (G_MBLCLPDI_00822 and G_MBLCLPDI_01078 and G_MBLCLPDI_01080) or (G_MBLCLPDI_01078 and G_MBLCLPDI_01079 and G_MBLCLPDI_01080)

14. Malonyl-CoA-ACP transacylase, EC 2.3.1.-, 2.3.1.0, 2.3.1.39
   Acyl carrier protein + Malonyl-CoA <=> CoA + Malonyl-[acyl-carrier protein]  (cytosol)
   Genes: G_MBLCLPDI_01292 or (G_MBLCLPDI_01085 and G_MBLCLPDI_01292)

15. Fatty acid biosynthesis (n-C12:0)
   Acetoacetyl-ACP + 14 H+ + 4 Malonyl-[acyl-carrier protein] + 10 NADPH => 4 Acyl carrier protein + 4 CO2 + Dodecanoyl-ACP (n-C12:0ACP) + 5 H2O + 10 NADP+  (cytosol)
   Genes: G_MBLCLPDI_00742 and G_MBLCLPDI_01077

16. Acetyl-CoA ACP transacylase, EC 2.3.1.-, 2.3.1.179, 2.3.1.180
   Acyl carrier protein + Acetyl-CoA <=> Acetyl-ACP + CoA  (cytosol)
   Genes: G_MBLCLPDI_01292 or (G_MBLCLPDI_01087 and G_MBLCLPDI_01292)

17. Beta-ketoacyl-ACP synthase, EC 2.3.1.-, 2.3.1.179, 2.3.1.180
   Acetyl-ACP + H+ + Malonyl-[acyl-carrier protein] => Acyl carrier protein + Acetoacetyl-ACP + CO2  (cytosol)
   Genes: G_MBLCLPDI_01083

18. Fatty acid biosynthesis (n-C14:0)
   Acetoacetyl-ACP + 17 H+ + 5 Malonyl-[acyl-carrier protein] + 12 NADPH => 5 Acyl carrier protein + 5 CO2 + 6 H2O + Myristoyl-ACP (n-C14:0ACP) + 12 NADP+  (cytosol)
   Genes: G_MBLCLPDI_00742 and G_MBLCLPDI_01077

19. Fatty acid biosynthesis (n-C14:1)
   Acetoacetyl-ACP + 16 H+ + 5 Malonyl-[acyl-carrier protein] + 11 NADPH => 5 Acyl carrier protein + 5 CO2 + 6 H2O + 11 NADP+ + Cis-tetradec-7-enoyl-[acyl-carrier protein] (n-C14:1)  (cytosol)
   Genes: G_MBLCLPDI_00742 and G_MBLCLPDI_01077

20. Fatty acid biosynthesis (n-C16:0)
   Acetoacetyl-ACP + 20 H+ + 6 Malonyl-[acyl-carrier protein] + 14 NADPH => 6 Acyl carrier protein + 6 CO2 + 7 H2O + 14 NADP+ + Palmitoyl-ACP (n-C16:0ACP)  (cytosol)
   Genes: G_MBLCLPDI_00742 and G_MBLCLPDI_01077

21. Fatty acid biosynthesis (n-C16:1)
   Acetoacetyl-ACP + 19 H+ + 6 Malonyl-[acyl-carrier protein] + 13 NADPH => 6 Acyl carrier protein + 6 CO2 + 7 H2O + Cis-hexadec-9-enoyl-[acyl-carrier protein] (n-C16:1) + 13 NADP+  (cytosol)
   Genes: G_MBLCLPDI_00742 and G_MBLCLPDI_01077

22. Fatty acid biosynthesis (n-C18:1)
   Acetoacetyl-ACP + 22 H+ + 7 Malonyl-[acyl-carrier protein] + 15 NADPH => 7 Acyl carrier protein + 7 CO2 + 8 H2O + 15 NADP+ + Cis-octadec-11-enoyl-[acyl-carrier protein] (n-C18:1)  (cytosol)
   Genes: G_MBLCLPDI_00742 and G_MBLCLPDI_01077

23. 3-hydroxy-myristoyl-ACP synthesis
   Dodecanoyl-ACP (n-C12:0ACP) + 2 H+ + Malonyl-[acyl-carrier protein] + NADPH => (R)-3-Hydroxytetradecanoyl-[acyl-carrier protein] + Acyl carrier protein + CO2 + NADP+  (cytosol)
   Genes: G_MBLCLPDI_00175 or G_MBLCLPDI_00742 or G_MBLCLPDI_01084 or G_MBLCLPDI_01601

24. Beta-ketoacyl-ACP synthase (2), EC 2.3.1.180
   Acetyl-CoA + H+ + Malonyl-[acyl-carrier protein] => Acetoacetyl-ACP + CO2 + CoA  (cytosol)
   Genes: G_MBLCLPDI_01087

25. Acyl-CoA dehydrogenase (octadecanoyl-CoA)
   FAD + Stearoyl-CoA (n-C18:0CoA) <=> FADH2 + Trans-Octadec-2-enoyl-CoA  (cytosol)

26. 3-hydroxyacyl-CoA dehydratase (3-hydroxyoctadecanoyl-CoA), EC 4.2.1.134, 4.2.1.17
   (S)-3-Hydroxyoctadecanoyl-CoA <=> H2O + Trans-Octadec-2-enoyl-CoA  (cytosol)

27. 3-cis-2-trans-enoyl-CoA isomerase, EC 5.3.3.8
   Tetradecenoyl-CoA (n-C14:1CoA) <=> Trans-Tetradec-2-enoyl-CoA  (cytosol)

28. 3-hydroxyacyl-CoA dehydratase (3-hydroxytetradecanoyl-CoA), EC 4.2.1.17, 4.2.1.74
   (S)-3-Hydroxytetradecanoyl-CoA <=> H2O + Trans-Tetradec-2-enoyl-CoA  (cytosol)

29. 3-hydroxyacyl-CoA dehydrogenase (3-oxotetradecanoyl-CoA), EC 1.1.1.211, 1.1.1.35
   (S)-3-Hydroxytetradecanoyl-CoA + NAD+ => 3-Oxotetradecanoyl-CoA + H+ + NADH  (cytosol)

30. 3-hydroxyacyl-CoA dehydrogenase (3-oxooctadecanoyl-CoA), peroxisomal, EC 1.1.1.35
   3-Oxooctadecanoyl-CoA + H+ + NADH <=> (S)-3-Hydroxyoctadecanoyl-CoA + NAD+  (cytosol)

Subsystem: Membrane Lipid Metabolism